AGORA2 Escherichia coli 2875150: Aminobenzoate degradation
Organism: Escherichia coli 2875150
7 reactions and 9 genes.

1. 4 Hydroxybenzaldehyde NADP oxidoreductase (4HBALDDH)
   4-Hydroxybenzaldehyde (iJN746) + H2O + NADP+ -> 4-hydroxybenzoate + 2 H+ + NADPH  (cytosol)
   Genes: WP_001405784.1
   MetaNetX MNXR10055

2. 4 hydroxybenzoate carboxy lyase phenol forming (4HBZCL)
   4-hydroxybenzoate + H+ <-> CO2 + Phenol  (cytosol)
   Genes: EC2875150_RS01510
   MetaNetX MNXR7063

3. 4-Nitrophenyl phosphate phosphohydrolase (4NTPPH2), EC 3.1.3.1, 3.1.3.2, 3.1.3.41
   4-nitrophenyl phosphate(2-) + H2O -> H+ + phosphate + 4-Hydroxynitrobenzene, p-Nitrophenol  (cytosol)
   Genes: (EC2875150_RS20540 or WP_032269124.1) or (WP_000114276.1 or WP_000985541.1)
   MetaNetX MNXR6332

4. ATP:anthranilate N-adenylyltransferase (AAT)
   anthranilate + ATP <-> N-Adenylylanthranilate + Diphosphate  (cytosol)
   Genes: EC2875150_RS21500

5. 4-aminobenzoate,NADPH:oxygen oxidoreductase (1-hydroxylating, decarboxylating) (ABZOOR)
   4-Aminobenzoate + 2 H+ + NADPH + O2 -> 4-Aminophenol + CO2 + H2O + NADP+  (cytosol)
   Genes: EC2875150_RS00420

6. 4-aminobenzoate,NADH:oxygen oxidoreductase (1-hydroxylating, decarboxylating) (ABZOR)
   4-Aminobenzoate + 2 H+ + NADH + O2 -> 4-Aminophenol + CO2 + H2O + NAD+  (cytosol)
   Genes: EC2875150_RS00420

7. Acylamide aminohydrolase (BZAMAH), EC 3.5.1.4
   Benzamide + H2O -> benzoate + Ammonium  (cytosol)
   Genes: EC2875150_RS21135
   MetaNetX MNXR93869

Genes: WP_001405784.1, EC2875150_RS01510, EC2875150_RS20540, WP_032269124.1, WP_000114276.1, WP_000985541.1, EC2875150_RS21500, EC2875150_RS00420, EC2875150_RS21135